KBase model GCF_001011035.1: Alternate Carbon Metabolism
Organism: Streptomyces sp. CNQ-509
3 reactions and 12 genes.
The model file names no subsystems; reactions are grouped by the subsystem or pathway that their identifiers have in BiGG, VMH, KEGG or MetaCyc, so a group may be only a fragment of its pathway.

1. Lactose galactohydrolase, EC 3.2.1.108, 3.2.1.23
   H2O + LACT <-> D-Glucose + Galactose  (cytosol)
   Genes: AA958_RS07520 and AA958_RS03005 and AA958_RS12600 and AA958_RS07835 and AA958_RS06085 and AA958_RS31325 and AA958_RS01330 and AA958_RS12275 and AA958_RS02615

2. Amylomaltase (maltohexaose), EC 2.4.1.25
   Maltose + Maltohexaose <-> D-Glucose + Maltoheptaose  (cytosol)
   Genes: AA958_RS09810

3. Arbutin 6-phosphate glucohydrolase, EC 3.2.1.86
   H2O + Arbutin-6P <-> D-glucose-6-phosphate + Quinol  (cytosol)
   Genes: AA958_RS13380 and AA958_RS09830